One subsystem of AGORA2 Salmonella enterica subsp enterica serovar Typhi str E98 3139, a genome-scale metabolic model of Salmonella enterica subsp enterica serovar Typhi str E98 3139, version 2.01: 4 reactions and 4 genes.

1. Adenine Phosphoribosyltransferase, EC 2.4.2.7, 2.4.2.8
   Adenine + 5-Phospho-alpha-D-ribose 1-diphosphate -> AMP + Diphosphate  (cytosol)
   Genes: Salmonellentericaenterica_010200019426

2. Guanine Phosphoribosyltransferase, EC 2.4.2.22, 2.4.2.7, 2.4.2.8
   Guanine + 5-Phospho-alpha-D-ribose 1-diphosphate -> GMP + Diphosphate  (cytosol)
   Genes: Salmonellentericaenterica_010200009143 or Salmonellentericaenterica_010200015209

3. Hypoxanthine Phosphoribosyltransferase (Hypoxanthine), EC 2.4.2.8
   Hypoxanthine + 5-Phospho-alpha-D-ribose 1-diphosphate -> IMP + Diphosphate  (cytosol)
   Genes: Salmonellentericaenterica_010200009143

4. uracil phosphoribosyltransferase, EC 2.4.2.9
   5-Phospho-alpha-D-ribose 1-diphosphate + uracil -> Diphosphate + UMP  (cytosol)
   Genes: unknown gene and Salmonellentericaenterica_010200022339

Genes: Salmonellentericaenterica_010200019426, Salmonellentericaenterica_010200009143, Salmonellentericaenterica_010200015209, Salmonellentericaenterica_010200022339

Subsystem: Nucleotide salvage pathway